SRR9205709.asm1 (Gibbons-Lab/2021_microbiome_course_data): NAD Metabolism
Organism: an organism or community that the file does not name
5 reactions and 3 genes.
The model file names no subsystems; reactions are grouped by the subsystem or pathway that their identifiers have in BiGG, VMH, KEGG or MetaCyc, so a group may be only a fragment of its pathway.

reaction | equation | compartment | EC | gene rule | PMID
NADS2: Nicotinate-mononucleotide adenylyltransferase | ATP + Deamino-NAD+ + L-Glutamine + H2O -> AMP + L-Glutamate + H+ + NAD+ + Diphosphate | cytosol | 6.3.5.1 | k141_114_60 | -
NMNHYD: Nicotinamide ribonucleotide phosphohydrolase | H2O + NMN -> Phosphate + N Ribosylnicotinamide | cytosol | 3.1.3.-, 3.1.3.5 | k141_57_141 | -
PNP: Purine nucleoside phosphorylase | Phosphate + N Ribosylnicotinamide <-> H+ + Nicotinamide + Alpha-D-Ribose 1-phosphate | cytosol | 2.4.2.1 | k141_81_74 | -
NP1: Nucleotide phosphatase | H+ + Nicotinate + Alpha-D-Ribose 1-phosphate -> Nicotinate D-ribonucleoside + Phosphate | cytosol | 2.4.2.1 | k141_81_74 | -
NT5C: 5'-nucleotidase | H2O + Nicotinate D-ribonucleotide -> Nicotinate D-ribonucleoside + Phosphate | cytosol | 3.1.3.-, 3.1.3.5 | k141_57_141 | -